A KEGG organism pathway
Organism: Francisella tularensis subsp. holarctica F92 (Prokaryotes > Bacteria > other Gammaproteobacteria > Francisella)
The steps and any description are KEGG's general ones. This genome's genes are matched to them by orthology.
Only part of this genome's gene assignments is listed here.

Reactions
Succinate + Quinone => Fumarate + Hydroquinone. Quinone + Succinate <=> Hydroquinone + Fumarate (R02164, EC 1.3.5.1). Catalysed by succinate dehydrogenase flavoprotein subunit: F92_09895; succinate dehydrogenase iron-sulfur subunit: sdhB (F92_09890); succinate dehydrogenase cytochrome b subunit: F92_09905; succinate dehydrogenase membrane anchor subunit: F92_09900.
Ubiquinone + NADH + H+ => Ubiquinol + NAD+. Ubiquinone + NADH + H+ + 4 H+ <=> Ubiquinol + NAD+ + 4 H+ (R11945, EC 7.1.1.2). Catalysed by NADH-quinone oxidoreductase subunit A: F92_10130; NADH-quinone oxidoreductase subunit B: F92_10125; NADH-quinone oxidoreductase subunit C: F92_10120; NADH-quinone oxidoreductase subunit D: F92_10115; NADH-quinone oxidoreductase subunit E: F92_10110; NADH-quinone oxidoreductase subunit F: F92_10105; NADH-quinone oxidoreductase subunit G: F92_10100; NADH-quinone oxidoreductase subunit H: F92_10095; NADH-quinone oxidoreductase subunit I: F92_10090; NADH-quinone oxidoreductase subunit J: F92_10085; NADH-quinone oxidoreductase subunit K: F92_10080; NADH-quinone oxidoreductase subunit L: F92_10075; NADH-quinone oxidoreductase subunit M: F92_10070; NADH-quinone oxidoreductase subunit N: F92_10065.

Other genes on the map
F92_09785: cytochrome ubiquinol oxidase [K00425; EC 7.1.1.7]
F92_05865: inorganic pyrophosphatase [K01507; EC 3.6.1.1]
F92_09975: F-type H+-transporting ATPase subunit a [K02108]
F92_09965: F-type H+-transporting ATPase subunit b [K02109]
F92_09970: F-type H+-transporting ATPase subunit c [K02110]
F92_09955: F-type H+/Na+-transporting ATPase subunit alpha [K02111; EC 7.1.2.2, 7.2.2.1]
F92_09945: F-type H+/Na+-transporting ATPase subunit beta [K02112; EC 7.1.2.2, 7.2.2.1]
F92_09960: F-type H+-transporting ATPase subunit delta [K02113]
atpC (F92_09940): F-type H+-transporting ATPase subunit epsilon [K02114]
F92_09950: F-type H+-transporting ATPase subunit gamma [K02115]
F92_01090: heme o synthase [K02257; EC 2.5.1.141]
F92_01070: cytochrome o ubiquinol oxidase subunit II [K02297; EC 7.1.1.3]
F92_01075: cytochrome o ubiquinol oxidase subunit I [K02298; EC 7.1.1.3]
F92_01080: cytochrome o ubiquinol oxidase subunit III [K02299]
F92_01085: cytochrome o ubiquinol oxidase subunit IV [K02300]
F92_05820: NADH:quinone reductase (non-electrogenic) [K03885; EC 1.6.5.9]
F92_02970: polyphosphate kinase [K22468; EC 2.7.4.34]

Name of this pathway: Oxidative phosphorylation - Francisella tularensis subsp. holarctica F92
KEGG pathway fts00190
Class: Metabolism > Energy metabolism

Modules complete in this genome
NADH:quinone oxidoreductase, prokaryotes (M00144)
Succinate dehydrogenase, prokaryotes (M00149)
Cytochrome o ubiquinol oxidase (M00417)
F-type ATPase, prokaryotes and chloroplasts (M00157)
